Exchange and demand reactions in Helicobacter pylori oki154
Subsystem of 1382923.3 (emmamglass/PATHGENN), a genome-scale metabolic model of Helicobacter pylori oki154. It holds 54 reactions.

Boundary reactions, extracellular, both ways: 2-Oxoglutarate; BIOT; Co2+; Nicotinamide; L-Asparagine; L-Tyrosine; Guanosine; K+; L-Valine; Pyridoxol; L-Cysteine; Citrate; L-Proline; Thiamin; L-Threonine; Ca2+; N2; Tetrathionate; Nitrate; Mn2+; Phosphate; Fe2+; L-Histidine; Folate; L-Methionine; Oxaloacetate; L-Leucine; Oxalate; Na+; Adenosine; Riboflavin; Mg; L-Alanine; PAN; D-Fructose; L-Tryptophan; Citrulline; Deoxycytidine; L-Phenylalanine; Cl-; H+; Nitrite; H2O; Ubiquinol-8; L-Arginine; L-Aspartate; L-Glutamine; L-Glutamate; Glycine; L-Isoleucine; L-Lysine; L-Serine; D-Glucose.

Boundary reactions, cytosol, leaves the system: Biomass.